output_orthofinder_from_sf301 (PaulineGHG/aucomana), a genome-scale metabolic model of an organism or community that the file does not name: subsystems with one or two reactions (part 3 of 5)

- D-glucarate => H2O + 5-dehydro-4-deoxy-D-glucarate in the cytosol. putative glucarate dehydratase, encoded by (EcHS_A2932) or (EcHS_A2931).
Subsystem: D-glucarate degradation II

- D-glucarate => H2O + 5-dehydro-4-deoxy-D-glucarate in the cytosol. putative glucarate dehydratase, encoded by (EcHS_A2932) or (EcHS_A2931).
Subsystem: D-glucarate degradation I

- D-glucopyranose + ATP => D-glucopyranose 6-phosphate + ADP + H+ in the cytosol. glucokinase, encoded by EcHS_A2525.
- D-glucopyranose 6-phosphate <=> β-D-fructofuranose 6-phosphate in the cytosol. glucosephosphate isomerase, encoded by EcHS_A4264.
Subsystem: sucrose degradation III (sucrose invertase)

- α,α-trehalose 6-phosphate + H2O => D-glucopyranose 6-phosphate + D-glucopyranose in the cytosol. trehalase 6-P hydrolase, encoded by EcHS_A4493.
- D-glucopyranose + ATP => D-glucopyranose 6-phosphate + ADP + H+ in the cytosol. glucokinase, encoded by EcHS_A2525.
Subsystem: trehalose degradation I (low osmolarity)

- D-glucopyranose + ATP => D-glucopyranose 6-phosphate + ADP + H+ in the cytosol. glucokinase, encoded by EcHS_A2525.
- α-D-glucopyranose 1-phosphate <=> D-glucopyranose 6-phosphate in the cytosol. phosphoglucomutase, encoded by (EcHS_A0735) or (EcHS_A3368).
Subsystem: trehalose degradation V

- D-glucopyranose + ATP => D-glucopyranose 6-phosphate + ADP + H+ in the cytosol. glucokinase, encoded by EcHS_A2525.
- α,α-trehalose + H2O => β-D-glucopyranose + α-D-glucopyranose in the cytosol. trehalase, encoded by (EcHS_A1301) or (EcHS_A3722).
Subsystem: trehalose degradation II (cytosolic)

- D-glucopyranose + ATP => D-glucopyranose 6-phosphate + ADP + H+ in the cytosol. glucokinase, encoded by EcHS_A2525.
- α-D-glucopyranose 1-phosphate <=> D-glucopyranose 6-phosphate in the cytosol. phosphoglucomutase, encoded by (EcHS_A0735) or (EcHS_A3368).
Subsystem: GDP-glucose biosynthesis

- ATP + D-gluconate => H+ + D-gluconate 6-phosphate + ADP in the cytosol. gluconokinase 2, encoded by EcHS_A3636.
Subsystem: D-gluconate degradation

- ATP + D-gluconate => H+ + D-gluconate 6-phosphate + ADP in the cytosol. gluconokinase 2, encoded by EcHS_A3636.
Subsystem: L-idonate degradation

- ATP + D-gluconate => H+ + D-gluconate 6-phosphate + ADP in the cytosol. gluconokinase 2, encoded by EcHS_A3636.
Subsystem: sorbitol biosynthesis II

- α-D-glucosamine 6-phosphate + H2O <=> β-D-fructofuranose 6-phosphate + ammonium in the cytosol. glucosamine-6-phosphate deaminase, encoded by EcHS_A0722.
Subsystem: chitin degradation I (archaea)

- α-D-glucosamine 6-phosphate + H2O <=> β-D-fructofuranose 6-phosphate + ammonium in the cytosol. glucosamine-6-phosphate deaminase, encoded by EcHS_A0722.
- N-acetyl-D-glucosamine 6-phosphate + H2O => D-glucosamine 6-phosphate + acetate in the cytosol. N-acetylglucosamine-6-phosphate deacetylase, encoded by (EcHS_A3327) or (EcHS_A0721).
Subsystem: chitin derivatives degradation

- α-D-glucosamine 6-phosphate + H2O <=> β-D-fructofuranose 6-phosphate + ammonium in the cytosol. glucosamine-6-phosphate deaminase, encoded by EcHS_A0722.
- N-acetyl-D-glucosamine 6-phosphate + H2O => D-glucosamine 6-phosphate + acetate in the cytosol. N-acetylglucosamine-6-phosphate deacetylase, encoded by (EcHS_A3327) or (EcHS_A0721).
Subsystem: N-acetylglucosamine degradation I

- H+ + L-glutamine + 2-oxoglutarate + NADPH => 2 L-glutamate + NADP+ in the cytosol. glutamate synthase, encoded by (EcHS_A3405) or (EcHS_A3406).
Subsystem: L-glutamine degradation II

- L-glutamine + H2O => L-glutamate + ammonium in the cytosol. glutamate synthase, encoded by (EcHS_A0564) or (EcHS_A0036) or (EcHS_A0717) or (EcHS_A2658) or (EcHS_A3405) or (EcHS_A2924) or (EcHS_A1606) or (EcHS_A2164) or (EcHS_A3406).
Subsystem: L-asparagine biosynthesis III (tRNA-dependent)

- L-glutamine + H2O => L-glutamate + ammonium in the cytosol. glutamate synthase, encoded by (EcHS_A0564) or (EcHS_A0036) or (EcHS_A0717) or (EcHS_A2658) or (EcHS_A3405) or (EcHS_A2924) or (EcHS_A1606) or (EcHS_A2164) or (EcHS_A3406).
Subsystem: L-glutamine degradation I

- L-glutamine + H2O => L-glutamate + ammonium in the cytosol. glutamate synthase, encoded by (EcHS_A0564) or (EcHS_A0036) or (EcHS_A0717) or (EcHS_A2658) or (EcHS_A3405) or (EcHS_A2924) or (EcHS_A1606) or (EcHS_A2164) or (EcHS_A3406).
Subsystem: glutaminyl-tRNAgln biosynthesis via transamidation

- L-glutamine + H2O => L-glutamate + ammonium in the cytosol. glutamate synthase, encoded by (EcHS_A0564) or (EcHS_A0036) or (EcHS_A0717) or (EcHS_A2658) or (EcHS_A3405) or (EcHS_A2924) or (EcHS_A1606) or (EcHS_A2164) or (EcHS_A3406).
- NADP+ + L-glutamate + H2O <=> H+ + ammonium + 2-oxoglutarate + NADPH in the cytosol. glutamate synthase, encoded by (EcHS_A3405) or (EcHS_A1845) or (EcHS_A3406).
Subsystem: L-glutamate biosynthesis I

- ammonium + L-glutamate + ATP => H+ + L-glutamine + ADP + phosphate in the cytosol. putative glutamine synthetase, encoded by (EcHS_A4097) or (EcHS_A1412).
Subsystem: L-glutamine biosynthesis I

- ammonium + L-glutamate + ATP => H+ + L-glutamine + ADP + phosphate in the cytosol. putative glutamine synthetase, encoded by (EcHS_A4097) or (EcHS_A1412).
Subsystem: ammonia assimilation cycle I

- ammonium + L-glutamate + ATP => H+ + L-glutamine + ADP + phosphate in the cytosol. putative glutamine synthetase, encoded by (EcHS_A4097) or (EcHS_A1412).
Subsystem: ammonia assimilation cycle II

- glutathione disulfide + NADPH + H+ => 2 glutathione + NADP+ in the cytosol. glutathione oxidoreductase, encoded by EcHS_A3700.
Subsystem: glutathione-peroxide redox reactions

- L-glutamate + ATP + L-cysteine => γ-L-glutamyl-L-cysteine + ADP + phosphate + H+ in the cytosol. gamma-glutamate-cysteine ligase, encoded by EcHS_A2824.
- ATP + glycine + γ-L-glutamyl-L-cysteine => glutathione + ADP + phosphate + H+ in the cytosol. glutathione synthetase, encoded by EcHS_A3105.
Subsystem: glutathione biosynthesis

- L-glutamate + ATP + L-cysteine => γ-L-glutamyl-L-cysteine + ADP + phosphate + H+ in the cytosol. gamma-glutamate-cysteine ligase, encoded by EcHS_A2824.
Subsystem: homoglutathione biosynthesis

- L-glutamate + ATP + L-cysteine => γ-L-glutamyl-L-cysteine + ADP + phosphate + H+ in the cytosol. gamma-glutamate-cysteine ligase, encoded by EcHS_A2824.
Subsystem: ergothioneine biosynthesis I (bacteria)

- H+ + L-glutamate => CO2 + 4-aminobutanoate in the cytosol. glutamate decarboxylase isozyme, encoded by (EcHS_A3720) or (EcHS_A1578).
Subsystem: L-glutamate degradation IX (via 4-aminobutanoate)

- NADP+ + L-glutamate + H2O <=> H+ + ammonium + 2-oxoglutarate + NADPH in the cytosol. glutamate synthase, encoded by (EcHS_A3405) or (EcHS_A1845) or (EcHS_A3406).
Subsystem: L-glutamate biosynthesis III

- glycerol + ATP <=> H+ + sn-glycerol 3-phosphate + ADP in the cytosol. glycerol kinase, encoded by EcHS_A4157.
- an electron-transfer quinone + sn-glycerol 3-phosphate => an electron-transfer quinol + glycerone phosphate in the cytosol. sn-glycerol-3-phosphate dehydrogenase (anaerobic), large subunit, encoded by (EcHS_A2382) or (EcHS_A3623).
Subsystem: glycerol degradation I

- a glycerophosphodiester + H2O => an alcohol + sn-glycerol 3-phosphate + H+ in the cytosol. glycerophosphodiester phosphodiesterase, encoded by (EcHS_A2379) or (EcHS_A3646).
- an electron-transfer quinone + sn-glycerol 3-phosphate => an electron-transfer quinol + glycerone phosphate in the cytosol. sn-glycerol-3-phosphate dehydrogenase (anaerobic), large subunit, encoded by (EcHS_A2382) or (EcHS_A3623).
Subsystem: glycerophosphodiester degradation

- H+ + 2 glyoxylate => CO2 + tartronate semialdehyde in the cytosol. glyoxylate carboligase, encoded by EcHS_A0581.
Subsystem: glycolate and glyoxylate degradation I

- L-serine + a tetrahydrofolate <=> a 5,10-methylenetetrahydrofolate + glycine + H2O in the cytosol. serine hydroxymethyltransferase, encoded by EcHS_A2704.
Subsystem: glycine biosynthesis I

- L-serine + a tetrahydrofolate <=> a 5,10-methylenetetrahydrofolate + glycine + H2O in the cytosol. serine hydroxymethyltransferase, encoded by EcHS_A2704.
- L-serine => H2O + 2-aminoprop-2-enoate in the cytosol. putative L-serine deaminase, encoded by (EcHS_A3300) or (EcHS_A1904) or (EcHS_A2941).
Subsystem: glycine betaine degradation I

- L-serine + a tetrahydrofolate <=> a 5,10-methylenetetrahydrofolate + glycine + H2O in the cytosol. serine hydroxymethyltransferase, encoded by EcHS_A2704.
Subsystem: folate polyglutamylation

- L-serine + a tetrahydrofolate <=> a 5,10-methylenetetrahydrofolate + glycine + H2O in the cytosol. serine hydroxymethyltransferase, encoded by EcHS_A2704.
Subsystem: glycine betaine degradation II (mammalian)

- (R)-S-lactoylglutathione <=> glutathione + methylglyoxal in the cytosol. lactoylglutathione lyase, encoded by EcHS_A1728.
- (R)-S-lactoylglutathione + H2O => H+ + glutathione + (R)-lactate in the cytosol. probable hydroxyacylglutathione hydrolase, encoded by EcHS_A0216.
Subsystem: methylglyoxal degradation I

- (R)-S-lactoylglutathione <=> glutathione + methylglyoxal in the cytosol. lactoylglutathione lyase, encoded by EcHS_A1728.
- (R)-S-lactoylglutathione + H2O => H+ + glutathione + (R)-lactate in the cytosol. probable hydroxyacylglutathione hydrolase, encoded by EcHS_A0216.
Subsystem: PWY-5386-1

- spermidine + glutathione + ATP => H+ + glutathionylspermidine + ADP + phosphate in the cytosol. glutathionylspermidine synthetase/amidase, encoded by EcHS_A3168.
Subsystem: glutathionylspermidine biosynthesis

- GTP + H2O => H+ + formate + 7,8-dihydroneopterin 3'-triphosphate in the cytosol. GTP cyclohydrolase I, encoded by EcHS_A2287.
- 6-(hydroxymethyl)-7,8-dihydropterin + ATP => H+ + (7,8-dihydropterin-6-yl)methyl diphosphate + AMP in the cytosol. 7, 8-dihydro-6-hydroxymethylpterin-pyrophosphokinase, encoded by EcHS_A0145.
Subsystem: 6-hydroxymethyl-dihydropterin diphosphate biosynthesis I

- GTP + H2O => H+ + formate + 7,8-dihydroneopterin 3'-triphosphate in the cytosol. GTP cyclohydrolase I, encoded by EcHS_A2287.
- 6-(hydroxymethyl)-7,8-dihydropterin + ATP => H+ + (7,8-dihydropterin-6-yl)methyl diphosphate + AMP in the cytosol. 7, 8-dihydro-6-hydroxymethylpterin-pyrophosphokinase, encoded by EcHS_A0145.
Subsystem: 6-hydroxymethyl-dihydropterin diphosphate biosynthesis IV (Plasmodium)

- GTP + H2O => H+ + formate + 7,8-dihydroneopterin 3'-triphosphate in the cytosol. GTP cyclohydrolase I, encoded by EcHS_A2287.
- 7,8-dihydroneopterin 3'-triphosphate <=> 7,8-dihydromonapterin triphosphate in the cytosol. D-erythro-7,8-dihydroneopterin triphosphate epimerase, encoded by EcHS_A2453.
Subsystem: tetrahydromonapterin biosynthesis

- GTP + H2O => H+ + formate + 7,8-dihydroneopterin 3'-triphosphate in the cytosol. GTP cyclohydrolase I, encoded by EcHS_A2287.
Subsystem: preQ0 biosynthesis

- 3 H2O + GTP => 2 H+ + diphosphate + 2,5-diamino-6-(5-phospho-D-ribosylamino)pyrimidin-4(3H)-one + formate in the cytosol. GTP cyclohydrolase II, encoded by EcHS_A1388.
- 6-(hydroxymethyl)-7,8-dihydropterin + ATP => H+ + (7,8-dihydropterin-6-yl)methyl diphosphate + AMP in the cytosol. 7, 8-dihydro-6-hydroxymethylpterin-pyrophosphokinase, encoded by EcHS_A0145.
Subsystem: 6-hydroxymethyl-dihydropterin diphosphate biosynthesis III (Chlamydia)

- 3 H2O + GTP => 2 H+ + diphosphate + 2,5-diamino-6-(5-phospho-D-ribosylamino)pyrimidin-4(3H)-one + formate in the cytosol. GTP cyclohydrolase II, encoded by EcHS_A1388.
Subsystem: toxoflavin biosynthesis

- 4-guanidinobutyramide + H2O => ammonium + 4-guanidinobutanoate in the cytosol. putative synthetase/amidase, encoded by (EcHS_A4430) or (EcHS_A3215) or (EcHS_A0247) or (EcHS_A2963) or (EcHS_A0677) or (EcHS_A3168) or (EcHS_A1032).
Subsystem: L-arginine degradation X (arginine monooxygenase pathway)

- guanosine + ATP => H+ + GMP + ADP in the cytosol. inosine-guanosine kinase, encoded by EcHS_A0554.
Subsystem: guanine and guanosine salvage III

- guanine + 5-phospho-α-D-ribose 1-diphosphate => GMP + diphosphate in the cytosol. hypoxanthine phosphoribosyltransferase, encoded by (EcHS_A0265) or (EcHS_A0129).
Subsystem: guanine and guanosine salvage II

- guanosine + phosphate <=> guanine + α-D-ribose-1-phosphate in the cytosol. purine-nucleoside phosphorylase, encoded by EcHS_A4619.
- guanine + 5-phospho-α-D-ribose 1-diphosphate => GMP + diphosphate in the cytosol. hypoxanthine phosphoribosyltransferase, encoded by (EcHS_A0265) or (EcHS_A0129).
Subsystem: guanine and guanosine salvage

- 6-(hydroxymethyl)-7,8-dihydropterin + ATP => H+ + (7,8-dihydropterin-6-yl)methyl diphosphate + AMP in the cytosol. 7, 8-dihydro-6-hydroxymethylpterin-pyrophosphokinase, encoded by EcHS_A0145.
Subsystem: 6-hydroxymethyl-dihydropterin diphosphate biosynthesis II (Methanocaldococcus)

- 6-(hydroxymethyl)-7,8-dihydropterin + ATP => H+ + (7,8-dihydropterin-6-yl)methyl diphosphate + AMP in the cytosol. 7, 8-dihydro-6-hydroxymethylpterin-pyrophosphokinase, encoded by EcHS_A0145.
Subsystem: 6-hydroxymethyl-dihydropterin diphosphate biosynthesis V (Pyrococcus)

- 3-phenylpropanoate + NADH + dioxygen + H+ => 3-(5,6-dihydroxycyclohexa-1,3-dien-1-yl)propanoate + NAD+ in the cytosol. ferredoxin subunit of phenylpropionate dioxygenase, encoded by (EcHS_A2690) or (EcHS_A2692) or (EcHS_A2691).
- 3-(5,6-dihydroxycyclohexa-1,3-dien-1-yl)propanoate + NAD+ => H+ + 3-(2,3-dihydroxyphenyl)propanoate + NADH in the cytosol. 2,3-dihydroxy-2,3-dihydrophenylpropionate dehydrogenase, encoded by EcHS_A2693.
Subsystem: 3-phenylpropanoate and 3-(3-hydroxyphenyl)propanoate degradation to 2-hydroxypentadienoate

- protoheme + (2E,6E)-farnesyl diphosphate + H2O => ferroheme o + diphosphate in the cytosol. heme o biosynthesis, encoded by EcHS_A0503.
Subsystem: heme a biosynthesis

- uroporphyrinogen-III + 4 H+ => coproporphyrinogen III + 4 CO2 in the cytosol. uroporphyrinogen decarboxylase, encoded by EcHS_A4231.
- 2 S-adenosyl-L-methionine + coproporphyrinogen III => protoporphyrinogen IX + 2 CO2 + 2 L-methionine + 2 5'-deoxyadenosine in the cytosol. O2-independent coproporphyrinogen III oxidase, encoded by EcHS_A4092.
Subsystem: 3,8-divinyl-chlorophyllide a biosynthesis II (anaerobic)

- all apo-acyl carrier proteins + coenzyme A => adenosine 3',5'-bisphosphate + all holo-acyl carrier proteins + H+ in the cytosol. CoA:apo-[acyl-carrier-protein] pantetheinephosphotransferase, encoded by EcHS_A2718.
Subsystem: acyl carrier protein activation

- 5-methyltetrahydropteroyl tri-L-glutamate + L-homocysteine => tetrahydropteroyl tri-L-glutamate + L-methionine in the cytosol. tetrahydropteroyltriglutamate methyltransferase, encoded by EcHS_A4053.
Subsystem: S-adenosyl-L-methionine cycle II

- 5-methyltetrahydropteroyl tri-L-glutamate + L-homocysteine => tetrahydropteroyl tri-L-glutamate + L-methionine in the cytosol. tetrahydropteroyltriglutamate methyltransferase, encoded by EcHS_A4053.
- L-homocysteine + a 5-methyltetrahydrofolate => L-methionine + a tetrahydrofolate in the cytosol. regulator for metE and metH, encoded by EcHS_A4052.
Subsystem: L-methionine biosynthesis III

- 5-methyltetrahydropteroyl tri-L-glutamate + L-homocysteine => tetrahydropteroyl tri-L-glutamate + L-methionine in the cytosol. tetrahydropteroyltriglutamate methyltransferase, encoded by EcHS_A4053.
Subsystem: S-adenosyl-L-methionine salvage I

- L-homocysteine + a 5-methyltetrahydrofolate => L-methionine + a tetrahydrofolate in the cytosol. regulator for metE and metH, encoded by EcHS_A4052.
Subsystem: L-methionine salvage from L-homocysteine

- L-homoserine + ATP => H+ + O-phospho-L-homoserine + ADP in the cytosol. homoserine kinase, encoded by EcHS_A0004.
- O-phospho-L-homoserine + H2O => phosphate + L-threonine in the cytosol. threonine synthase, encoded by EcHS_A0005.
Subsystem: L-threonine biosynthesis

- NAD+ + IMP + H2O <=> XMP + NADH + H+ in the cytosol. IMP dehydrogenase, encoded by EcHS_A2659.
- xanthosine + phosphate => xanthine + α-D-ribose-1-phosphate in the cytosol. purine-nucleoside phosphorylase, encoded by EcHS_A4619.
Subsystem: inosine 5'-phosphate degradation

- NAD+ + IMP + H2O <=> XMP + NADH + H+ in the cytosol. IMP dehydrogenase, encoded by EcHS_A2659.
Subsystem: adenosine nucleotides degradation I

- chorismate <=> isochorismate in the cytosol. isochorismate hydroxymutase 2, encoded by EcHS_A2411.
Subsystem: salicylate biosynthesis I

- D-arabinofuranose 5-phosphate + phosphoenolpyruvate + H2O => 3-deoxy-D-manno-octulosonate 8-phosphate + phosphate in the cytosol. 2-dehydro-3-deoxyphosphooctulonate aldolase, encoded by EcHS_A1320.
Subsystem: CMP-8-amino-3,8-dideoxy-D-manno-octulosonate biosynthesis

- CMP-3-deoxy-β-D-manno-octulosonate + lipid IVA (E. coli) => α-Kdo-(2→6)-lipid IVA (E. coli) + CMP + H+ in the cytosol. 3-deoxy-D-manno-octulosonic-acid transferase (KDO transferase), encoded by EcHS_A3842.
Subsystem: Kdo transfer to lipid IVA II

- CMP-3-deoxy-β-D-manno-octulosonate + lipid IVA (E. coli) => α-Kdo-(2→6)-lipid IVA (E. coli) + CMP + H+ in the cytosol. 3-deoxy-D-manno-octulosonic-acid transferase (KDO transferase), encoded by EcHS_A3842.
Subsystem: Kdo transfer to lipid IVA I

- D-gluconate 6-phosphate => H2O + 2-dehydro-3-deoxy-D-gluconate 6-phosphate in the cytosol. 6-phosphogluconate dehydratase, encoded by EcHS_A1943.
- 2-dehydro-3-deoxy-D-gluconate 6-phosphate => pyruvate + D-glyceraldehyde 3-phosphate in the cytosol. 2-keto-3-deoxygluconate 6-phosphate aldolase and 2-keto-4-hydroxyglutarate aldolase, encoded by EcHS_A1942.
Subsystem: Entner-Doudoroff shunt

- 2-dehydro-3-deoxy-D-gluconate 6-phosphate => pyruvate + D-glyceraldehyde 3-phosphate in the cytosol. 2-keto-3-deoxygluconate 6-phosphate aldolase and 2-keto-4-hydroxyglutarate aldolase, encoded by EcHS_A1942.
Subsystem: D-glucosaminate degradation

- 2-deoxy-D-gluconate + NAD+ => 3-dehydro-2-deoxy-D-gluconate + NADH + H+ in the cytosol. 2-deoxy-D-gluconate 3-dehydrogenase, encoded by EcHS_A2989.
Subsystem: 2-deoxy-D-glucose 6-phosphate degradation

- D-glucopyranose 6-phosphate <=> β-D-fructofuranose 6-phosphate in the cytosol. glucosephosphate isomerase, encoded by EcHS_A4264.
- β-D-fructofuranose 6-phosphate + L-glutamine <=> D-glucosamine 6-phosphate + L-glutamate in the cytosol. L-glutamine:D-fructose-6-phosphate aminotransferase, encoded by EcHS_A3944.
Subsystem: UDP-N-acetyl-D-galactosamine biosynthesis III

- β-D-fructofuranose 6-phosphate + L-glutamine <=> D-glucosamine 6-phosphate + L-glutamate in the cytosol. L-glutamine:D-fructose-6-phosphate aminotransferase, encoded by EcHS_A3944.
Subsystem: CMP-legionaminate biosynthesis I

- (S)-propane-1,2-diol + NAD+ <=> (S)-lactaldehyde + NADH + H+ in the cytosol. L-1,2-propanediol oxidoreductase, encoded by EcHS_A2943.
Subsystem: L-lactaldehyde degradation (anaerobic)

- L-cysteine + H2O => pyruvate + hydrogen sulfide + ammonium in the cytosol. cystathionine beta-lyase; maltose regulon modulator, encoded by EcHS_A1697.
Subsystem: hydrogen sulfide biosynthesis II (mammalian)

- an L-leucyl-[tRNALeu] + an N-terminal L-lysyl-[protein] => a [protein] N-terminal L-leucyl-L-lysine + H+ + a tRNALeu in the cytosol. leucyl, phenylalanyl-tRNA-protein transferase, encoded by EcHS_A0989.
- an L-leucyl-[tRNALeu] + an N-terminal arginyl-[protein] => a [protein] N-terminal L-leucyl-L-arginine + a tRNALeu + H+ in the cytosol. leucyl, phenylalanyl-tRNA-protein transferase, encoded by EcHS_A0989.
Subsystem: N-end rule pathway I (prokaryotic)

- L-xylulose 5-phosphate => L-ribulose 5-phosphate in the cytosol. putative hexulose-6-phosphate isomerase, encoded by EcHS_A4441.
- L-ribulose 5-phosphate <=> D-xylulose 5-phosphate in the cytosol. L-ribulose-5-phosphate 4-epimerase, encoded by EcHS_A0065.
Subsystem: L-ascorbate degradation II (bacterial, aerobic)

- L-xylulose 5-phosphate => L-ribulose 5-phosphate in the cytosol. putative hexulose-6-phosphate isomerase, encoded by EcHS_A4441.
- L-ribulose 5-phosphate <=> D-xylulose 5-phosphate in the cytosol. L-ribulose-5-phosphate 4-epimerase, encoded by EcHS_A0065.
Subsystem: L-ascorbate degradation I (bacterial, anaerobic)

- L-xylulose 5-phosphate => L-ribulose 5-phosphate in the cytosol. putative hexulose-6-phosphate isomerase, encoded by EcHS_A4441.
- L-ribulose 5-phosphate <=> D-xylulose 5-phosphate in the cytosol. L-ribulose-5-phosphate 4-epimerase, encoded by EcHS_A0065.
Subsystem: L-lyxose degradation

- L-lysine + H+ => cadaverine + CO2 in the cytosol. lysine decarboxylase 2, encoded by EcHS_A0188.
Subsystem: PWY0-1601

- L-lysine + H+ => cadaverine + CO2 in the cytosol. lysine decarboxylase 2, encoded by EcHS_A0188.
Subsystem: L-lysine degradation I

- L-lysine + H+ => cadaverine + CO2 in the cytosol. lysine decarboxylase 2, encoded by EcHS_A0188.
Subsystem: desferrioxamine E biosynthesis

- L-lysine + H+ => cadaverine + CO2 in the cytosol. lysine decarboxylase 2, encoded by EcHS_A0188.
Subsystem: bisucaberin biosynthesis

- L-lysine + H+ => cadaverine + CO2 in the cytosol. lysine decarboxylase 2, encoded by EcHS_A0188.
Subsystem: L-lysine degradation X

- L-lysine + H+ => cadaverine + CO2 in the cytosol. lysine decarboxylase 2, encoded by EcHS_A0188.
Subsystem: desferrioxamine B biosynthesis

- L-lysine + H+ => cadaverine + CO2 in the cytosol. lysine decarboxylase 2, encoded by EcHS_A0188.
Subsystem: aminopropylcadaverine biosynthesis

- L-lysine + H+ => cadaverine + CO2 in the cytosol. lysine decarboxylase 2, encoded by EcHS_A0188.
Subsystem: lupanine biosynthesis

- malonyl-CoA + a soluble [acyl-carrier protein] => coenzyme A + a malonyl-[acp] in the cytosol. malonyl-CoA-[acyl-carrier-protein] transacylase, encoded by EcHS_A1214.
Subsystem: mupirocin biosynthesis

- malonyl-CoA + a soluble [acyl-carrier protein] => coenzyme A + a malonyl-[acp] in the cytosol. malonyl-CoA-[acyl-carrier-protein] transacylase, encoded by EcHS_A1214.
Subsystem: fatty acid biosynthesis (plant mitochondria)

- acetyl-CoA + a [carboxyl-carrier protein dimer]-N6-carboxybiotinyl-L-lysine => malonyl-CoA + a [biotin carboxyl-carrier-protein dimer]-N6-biotinyl-L-lysine in the cytosol. acetyl CoA carboxylase, carboxytransferase component, beta subunit, encoded by (EcHS_A0187) or (EcHS_A2467).
- malonyl-CoA + a soluble [acyl-carrier protein] => coenzyme A + a malonyl-[acp] in the cytosol. malonyl-CoA-[acyl-carrier-protein] transacylase, encoded by EcHS_A1214.
Subsystem: fatty acid biosynthesis initiation I

- glyoxylate + acetyl-CoA + H2O => H+ + (S)-malate + coenzyme A in the cytosol. malate synthase G, encoded by EcHS_A3148.
Subsystem: D-xylose degradation IV

- glyoxylate + acetyl-CoA + H2O => H+ + (S)-malate + coenzyme A in the cytosol. malate synthase G, encoded by EcHS_A3148.
Subsystem: glycolate and glyoxylate degradation II

- glyoxylate + acetyl-CoA + H2O => H+ + (S)-malate + coenzyme A in the cytosol. malate synthase G, encoded by EcHS_A3148.
- (R)-methylmalonyl-CoA <=> succinyl-CoA in the cytosol. methylmalonyl-CoA mutase (MCM), encoded by EcHS_A3075.
Subsystem: crotonyl-CoA/ethylmalonyl-CoA/hydroxybutyryl-CoA cycle (engineered)

- glyoxylate + acetyl-CoA + H2O => H+ + (S)-malate + coenzyme A in the cytosol. malate synthase G, encoded by EcHS_A3148.
Subsystem: L-arabinose degradation IV

- glyoxylate + acetyl-CoA + H2O => H+ + (S)-malate + coenzyme A in the cytosol. malate synthase G, encoded by EcHS_A3148.
Subsystem: chitin degradation to ethanol

- D-mannitol 1-phosphate + NAD+ <=> H+ + β-D-fructofuranose 6-phosphate + NADH in the cytosol. mannitol-1-phosphate dehydrogenase, encoded by EcHS_A3807.
Subsystem: mannitol cycle

- D-mannitol 1-phosphate + NAD+ <=> H+ + β-D-fructofuranose 6-phosphate + NADH in the cytosol. mannitol-1-phosphate dehydrogenase, encoded by EcHS_A3807.
Subsystem: mannitol degradation I

- D-mannopyranose 6-phosphate <=> β-D-fructofuranose 6-phosphate in the cytosol. mannose-6-phosphate isomerase, encoded by EcHS_A1688.
Subsystem: beta-1,4-D-mannosyl-N-acetyl-D-glucosamine degradation

- D-mannopyranose 6-phosphate <=> β-D-fructofuranose 6-phosphate in the cytosol. mannose-6-phosphate isomerase, encoded by EcHS_A1688.
Subsystem: D-mannose degradation I

- D-mannopyranose 6-phosphate <=> β-D-fructofuranose 6-phosphate in the cytosol. mannose-6-phosphate isomerase, encoded by EcHS_A1688.
Subsystem: beta-(1,4)-mannan degradation

- D-mannopyranose 6-phosphate <=> β-D-fructofuranose 6-phosphate in the cytosol. mannose-6-phosphate isomerase, encoded by EcHS_A1688.
- D-glucopyranose 6-phosphate <=> β-D-fructofuranose 6-phosphate in the cytosol. glucosephosphate isomerase, encoded by EcHS_A4264.
Subsystem: 1,5-anhydrofructose degradation

- D-mannopyranose 6-phosphate <=> β-D-fructofuranose 6-phosphate in the cytosol. mannose-6-phosphate isomerase, encoded by EcHS_A1688.
Subsystem: mannitol degradation II

- D-mannopyranose 6-phosphate <=> β-D-fructofuranose 6-phosphate in the cytosol. mannose-6-phosphate isomerase, encoded by EcHS_A1688.
Subsystem: PWY3O-1743

- D-mannopyranose 6-phosphate <=> β-D-fructofuranose 6-phosphate in the cytosol. mannose-6-phosphate isomerase, encoded by EcHS_A1688.
Subsystem: mannitol biosynthesis

- a 5,10-methylenetetrahydrofolate + NADP+ <=> a 5,10-methenyltetrahydrofolate + NADPH in the cytosol. 5,10-methylene-tetrahydrofolate dehydrogenase; 5,10-methylene-tetrahydrofolate cyclohydrolase, encoded by EcHS_A0603.
- a 5,10-methenyltetrahydrofolate + H2O <=> an N10-formyltetrahydrofolate + H+ in the cytosol. 5,10-methylene-tetrahydrofolate dehydrogenase; 5,10-methylene-tetrahydrofolate cyclohydrolase, encoded by EcHS_A0603.
Subsystem: formate assimilation into 5,10-methylenetetrahydrofolate

- a 5,10-methylenetetrahydrofolate + NADP+ <=> a 5,10-methenyltetrahydrofolate + NADPH in the cytosol. 5,10-methylene-tetrahydrofolate dehydrogenase; 5,10-methylene-tetrahydrofolate cyclohydrolase, encoded by EcHS_A0603.
- a 5,10-methenyltetrahydrofolate + H2O <=> an N10-formyltetrahydrofolate + H+ in the cytosol. 5,10-methylene-tetrahydrofolate dehydrogenase; 5,10-methylene-tetrahydrofolate cyclohydrolase, encoded by EcHS_A0603.
Subsystem: reductive acetyl coenzyme A pathway I (homoacetogenic bacteria)

- a 5,10-methenyltetrahydrofolate + H2O <=> an N10-formyltetrahydrofolate + H+ in the cytosol. 5,10-methylene-tetrahydrofolate dehydrogenase; 5,10-methylene-tetrahydrofolate cyclohydrolase, encoded by EcHS_A0603.
Subsystem: L-histidine degradation III

- (R)-methylmalonyl-CoA <=> succinyl-CoA in the cytosol. methylmalonyl-CoA mutase (MCM), encoded by EcHS_A3075.
Subsystem: conversion of succinate to propanoate

- (R)-methylmalonyl-CoA <=> succinyl-CoA in the cytosol. methylmalonyl-CoA mutase (MCM), encoded by EcHS_A3075.
Subsystem: propanoyl CoA degradation I

- cis,cis-muconate + H+ => (+)-muconolactone in the cytosol. putative muconate cycloisomerase I, encoded by EcHS_A1440.
Subsystem: catechol degradation to beta-ketoadipate

- H2O + 1D-myo-inositol 3-monophosphate => myo-inositol + phosphate in the cytosol. Inositol-1-monophosphatase, encoded by EcHS_A2685.
Subsystem: myo-inositol biosynthesis

- undecaprenyldiphospho-N-acetylmuramoyl-L-alanyl-γ-D-glutamyl-meso-2,6-diaminopimeloyl-D-alanyl-D-alanine + UDP-N-acetyl-α-D-glucosamine <=> H+ + ditrans,octacis-undecaprenyldiphospho-[(N-acetyl-β-D-glucosaminyl)-(1,4)-]-N-acetyl-α-D-muramoyl-L-alanyl-γ-D-glutamyl-meso-2,6-diaminopimeloyl-D-alanyl-D-alanine + UDP in the cytosol. UDP-N-acetyl-D-glucosamine:N-acetylmuramoyl-L-alanyl-D-glutamyl-meso-2,6-diaminopimelyl-D-alanyl-D-alanine-diphosphoundecaprenol 4-β-N-acetylglucosaminlytransferase, encoded by EcHS_A0096.
Subsystem: peptidoglycan biosynthesis I (meso-diaminopimelate containing)

- ATP + L-glutamine + nicotinate adenine dinucleotide + H2O => H+ + L-glutamate + AMP + diphosphate + NAD+ in the cytosol. NAD synthetase, encoded by EcHS_A1822.
- nicotinate + ATP + 5-phospho-α-D-ribose 1-diphosphate + H2O => β-nicotinate D-ribonucleotide + diphosphate + ADP + phosphate in the cytosol. nicotinate phosphoribosyltransferase, encoded by EcHS_A1039.
Subsystem: NAD salvage pathway V (PNC V cycle)

- ATP + L-glutamine + nicotinate adenine dinucleotide + H2O => H+ + L-glutamate + AMP + diphosphate + NAD+ in the cytosol. NAD synthetase, encoded by EcHS_A1822.
- nicotinate adenine dinucleotide + ammonium + ATP => H+ + AMP + diphosphate + NAD+ in the cytosol. NAD synthetase, encoded by EcHS_A1822.
Subsystem: NAD salvage pathway II (PNC IV cycle)

- ATP + L-glutamine + nicotinate adenine dinucleotide + H2O => H+ + L-glutamate + AMP + diphosphate + NAD+ in the cytosol. NAD synthetase, encoded by EcHS_A1822.
- nicotinate + ATP + 5-phospho-α-D-ribose 1-diphosphate + H2O => β-nicotinate D-ribonucleotide + diphosphate + ADP + phosphate in the cytosol. nicotinate phosphoribosyltransferase, encoded by EcHS_A1039.
Subsystem: pyridine nucleotide cycling (plants)

- ATP + L-glutamine + nicotinate adenine dinucleotide + H2O => H+ + L-glutamate + AMP + diphosphate + NAD+ in the cytosol. NAD synthetase, encoded by EcHS_A1822.
- 5-phospho-α-D-ribose 1-diphosphate + quinolinate + 2 H+ => CO2 + β-nicotinate D-ribonucleotide + diphosphate in the cytosol. quinolinate phosphoribosyltransferase, encoded by EcHS_A0113.
Subsystem: NAD biosynthesis from 2-amino-3-carboxymuconate semialdehyde

- 5 H+ [cytosol] + a ubiquinone [cytosol] + NADH [cytosol] <=> 4 H+ [extracellular] + NAD+ [cytosol] + an ubiquinol [cytosol]. NADH dehydrogenase I, encoded by (EcHS_A2427) or (EcHS_A2436) or (EcHS_A2430) or (EcHS_A2435) or (EcHS_A2437) or (EcHS_A2425) or (EcHS_A2432) or (EcHS_A2433) or (EcHS_A2434) or (EcHS_A2426) or (EcHS_A2429) or (EcHS_A2431) or (EcHS_A2428).
- 2 an ubiquinol [cytosol] + dioxygen [cytosol] + 4 H+ [cytosol] => 2 a ubiquinone [cytosol] + 4 H+ [extracellular] + 2 H2O [cytosol]. probable third cytochrome oxidase, encoded by (EcHS_A1086) or (EcHS_A1087) or (EcHS_A0785) or (EcHS_A0786).
Subsystem: NADH to cytochrome bd oxidase electron transfer I

- 5 H+ [cytosol] + a ubiquinone [cytosol] + NADH [cytosol] <=> 4 H+ [extracellular] + NAD+ [cytosol] + an ubiquinol [cytosol]. NADH dehydrogenase I, encoded by (EcHS_A2427) or (EcHS_A2436) or (EcHS_A2430) or (EcHS_A2435) or (EcHS_A2437) or (EcHS_A2425) or (EcHS_A2432) or (EcHS_A2433) or (EcHS_A2434) or (EcHS_A2426) or (EcHS_A2429) or (EcHS_A2431) or (EcHS_A2428).
- NAD+ + NADPH <=> NADP+ + NADH in the cytosol. pyridine nucleotide transhydrogenase, encoded by (EcHS_A1676) or (EcHS_A1677).
Subsystem: NAD(P)/NADPH interconversion

- 5 H+ [cytosol] + a ubiquinone [cytosol] + NADH [cytosol] <=> 4 H+ [extracellular] + NAD+ [cytosol] + an ubiquinol [cytosol]. NADH dehydrogenase I, encoded by (EcHS_A2427) or (EcHS_A2436) or (EcHS_A2430) or (EcHS_A2435) or (EcHS_A2437) or (EcHS_A2425) or (EcHS_A2432) or (EcHS_A2433) or (EcHS_A2434) or (EcHS_A2426) or (EcHS_A2429) or (EcHS_A2431) or (EcHS_A2428).
Subsystem: NADH to cytochrome bo oxidase electron transfer I

- nitrate + 2 a reduced [NapC protein] + 2 H+ => H2O + 2 an oxidized [NapC protein] + nitrite in the extracellular. putative cytochrome C-type protein, encoded by (EcHS_A2344) or (EcHS_A1968) or (EcHS_A2340) or (EcHS_A2341).
- a ubiquinone + sn-glycerol 3-phosphate => an ubiquinol + glycerone phosphate in the cytosol. sn-glycerol 3-phosphate:ubiquinone oxidoreductase, encoded by (EcHS_A2382) or (EcHS_A2383) or (EcHS_A3623) or (EcHS_A2384).
Subsystem: nitrate reduction X (dissimilatory, periplasmic)